One subsystem of Path2Models BMID000000142541, a genome-scale metabolic model of Blattabacterium sp. (Blatta orientalis) str. Tarazona: 3 reactions and 6 genes.
The model assigns no subsystems; reactions are grouped by the KEGG pathway of their KEGG reaction, so a group may be only a fragment of its pathway. Arrows are two-way because the pipeline did not curate directions.

1. Acetyl-CoA:carbon-dioxide ligase (ADP-forming), EC 6.4.1.2
   H(+) + malonyl-CoA(5-) + ADP + phosphate <=> acetyl-CoA(4-) + ATP + bicarbonate  (intracellular)
   Genes: BLBBOR_158 or BLBBOR_474 or BLBBOR_513 or BLBBOR_514

2. Succinate:CoA ligase (ADP-forming), EC 6.2.1.4, 6.2.1.5
   ADP + phosphate + succinyl-CoA(5-) <=> CoA + succinate(2-) + ATP  (intracellular)
   Genes: BLBBOR_041 or BLBBOR_587

3. Succinate:CoA ligase (GDP-forming), EC 6.2.1.4
   H(+) + CoA + succinate(2-) + GTP <=> GDP(2-) + phosphate + succinyl-CoA(5-)  (intracellular)
   Genes: BLBBOR_041 or BLBBOR_587

Genes: BLBBOR_041, BLBBOR_587, BLBBOR_158, BLBBOR_474, BLBBOR_513, BLBBOR_514

Subsystem: Propanoate metabolism